Tyrosine metabolism in Komagataeibacter xylinus E25
Subsystem of KBase model GCF_000550765.1, a genome-scale metabolic model of Komagataeibacter xylinus E25. It holds 3 reactions and 2 genes.
The model file names no subsystems; reactions are grouped by the subsystem or pathway that their identifiers have in BiGG, VMH, KEGG or MetaCyc, so a group may be only a fragment of its pathway.

1. 3-Hydroxyphenylacetate,NADH:oxygen oxidoreductase (3-hydroxylating), EC 1.14.13.3, 1.14.14.9
   NADH + O2 + H+ + 3-Hydroxyphenylacetate → H2O + NAD + Homoprotocatechuate  (cytosol)
   Genes: H845_RS05530

2. L-tyrosine carboxy-lyase (tyramine-forming), EC 4.1.1.25, 4.1.1.28
   H+ + L-Tyrosine → CO2 + Tyramine  (cytosol)
   Genes: H845_RS08055

3. 4-hydroxyphenylacetate,NADH:oxygen oxidoreductase (3-hydroxylating), EC 1.14.13.3, 1.14.14.9
   NADH + O2 + H+ + 4-Hydroxyphenylacetate → H2O + NAD + Homoprotocatechuate  (cytosol)
   Genes: H845_RS05530